Carbon metabolism - Phocoena sinus (vaquita)
KEGG pathway psiu01200
Organism: Phocoena sinus (vaquita) (Eukaryotes > Animals > Mammals > Artiodactyla)
The steps and any description are KEGG's general ones. This genome's genes are matched to them by orthology.
Class: Pathway map

Carbon metabolism is the most basic aspect of life. This map presents an overall view of central carbon metabolism, where the number of carbons is shown for each compound denoted by a circle, excluding a cofactor (CoA, CoM, THF, or THMPT) that is replaced by an asterisk. The map contains carbon utilization pathways of glycolysis (map00010), pentose phosphate pathway (map00030), and citrate cycle (map00020), and six known carbon fixation pathways (map00710 and map00720) as well as some pathways of methane metabolism (map00680). The six carbon fixation pathways are: (1) reductive pentose phosphate cycle (Calvin cycle) in plants and cyanobacteria that perform oxygenic photosynthesis, (2) reductive citrate cycle in photosynthetic green sulfur bacteria and some chemolithoautotrophs, (3) 3-hydroxypropionate bi-cycle in photosynthetic green nonsulfur bacteria, two variants of 4-hydroxybutyrate pathways in Crenarchaeota called (4) hydroxypropionate-hydroxybutyrate cycle and (5) dicarboxylate-hydroxybutyrate cycle, and (6) reductive acetyl-CoA pathway in methanogenic bacteria.

[Pentose phosphate pathway (Pentose phosphate cycle) (module M00004, complete in this genome)]
Step 1: beta-D-Glucose 6-phosphate => D-Glucono-1,5-lactone 6-phosphate. beta-D-Glucose 6-phosphate + NADP+ <=> D-Glucono-1,5-lactone 6-phosphate + NADPH + H+ (R02736, EC 1.1.1.363, 1.1.1.49). Catalysed by glucose-6-phosphate 1-dehydrogenase: G6PD (116747396); hexose-6-phosphate dehydrogenase: H6PD (116753126). Alternatively: beta-D-Glucose 6-phosphate + NAD+ <=> D-Glucono-1,5-lactone 6-phosphate + NADH + H+ (R10907, EC 1.1.1.363). Catalysed by glucose-6-phosphate 1-dehydrogenase: G6PD.
Step 2: D-Glucono-1,5-lactone 6-phosphate => 6-Phospho-D-gluconate. D-Glucono-1,5-lactone 6-phosphate + H2O <=> 6-Phospho-D-gluconate (R02035, EC 3.1.1.31). Catalysed by 6-phosphogluconolactonase: PGLS (116752079); hexose-6-phosphate dehydrogenase: H6PD.
Step 3: 6-Phospho-D-gluconate => D-Ribulose 5-phosphate. 6-Phospho-D-gluconate + NADP+ <=> D-Ribulose 5-phosphate + CO2 + NADPH + H+ (R01528, EC 1.1.1.44). Catalysed by 6-phosphogluconate dehydrogenase: PGD (116748941). Alternatively: 6-Phospho-D-gluconate + NAD+ <=> D-Ribulose 5-phosphate + CO2 + NADH + H+ (R10221, EC 1.1.1.343). Catalysed by 6-phosphogluconate dehydrogenase: PGD.
Step 4: D-Ribulose 5-phosphate <=> D-Xylulose 5-phosphate (R01529, EC 5.1.3.1). Catalysed by ribulose-phosphate 3-epimerase: 116754333, RPE (116757051).
Step 5: From the product of step 3: D-Ribulose 5-phosphate <=> D-Ribose 5-phosphate. D-Ribose 5-phosphate <=> D-Ribulose 5-phosphate (R01056, EC 5.3.1.6). Catalysed by ribose 5-phosphate isomerase A: RPIA (116764483).
Step 6: D-Ribose 5-phosphate + D-Xylulose 5-phosphate <=> Sedoheptulose 7-phosphate + D-Glyceraldehyde 3-phosphate. Sedoheptulose 7-phosphate + D-Glyceraldehyde 3-phosphate <=> D-Ribose 5-phosphate + D-Xylulose 5-phosphate (R01641, EC 2.2.1.1). Catalysed by transketolase: TKTL1 (116747269), TKTL2 (116754021), TKT (116762091).
Step 7: Sedoheptulose 7-phosphate + D-Glyceraldehyde 3-phosphate <=> D-Erythrose 4-phosphate + D-Fructose 6-phosphate (R08575, EC 2.2.1.2). Catalysed by transaldolase: TALDO1 (116758840).
Step 8: D-Erythrose 4-phosphate + D-Xylulose 5-phosphate <=> D-Fructose 6-phosphate + D-Glyceraldehyde 3-phosphate. D-Fructose 6-phosphate + D-Glyceraldehyde 3-phosphate <=> D-Erythrose 4-phosphate + D-Xylulose 5-phosphate (R01067, EC 2.2.1.1). Catalysed by transketolase: TKTL1, TKTL2, TKT.
Step 9: D-Fructose 6-phosphate <=> alpha-D-Glucose 6-phosphate. alpha-D-Glucose 6-phosphate <=> D-Fructose 6-phosphate (R13199, EC 5.3.1.9). Catalysed by glucose-6-phosphate isomerase: GPI (116743446).
Step 10: alpha-D-Glucose 6-phosphate <=> beta-D-Glucose 6-phosphate (R02739, EC 5.3.1.9). Catalysed by glucose-6-phosphate isomerase: GPI.

[Glycolysis (Embden-Meyerhof pathway), glucose => pyruvate (module M00001, complete in this genome)]
Step 1: alpha-D-Glucose => alpha-D-Glucose 6-phosphate. ATP + alpha-D-Glucose <=> ADP + alpha-D-Glucose 6-phosphate (R01786, EC 2.7.1.1, 2.7.1.2). Catalysed by hexokinase: HK1 (116741742), HKDC1 (116741744), HK3 (116750935), HK2 (116764077); glucokinase: GCK (116759611). Alternatively: alpha-D-Glucose + ADP <=> alpha-D-Glucose 6-phosphate + AMP (R09085, EC 2.7.1.147). Catalysed by ADP-dependent glucokinase: ADPGK (116749606).
Step 2: alpha-D-Glucose 6-phosphate <=> D-Fructose 6-phosphate. Reaction R13199 (GPI), as in step 9 of module M00004.
Step 3: D-Fructose 6-phosphate => D-Fructose 1,6-bisphosphate. ATP + D-Fructose 6-phosphate <=> ADP + D-Fructose 1,6-bisphosphate (R00756, EC 2.7.1.11). Catalysed by 6-phosphofructokinase 1: PFKP (116747794), PFKL (116753372), PFKM (116760160).
Step 4: D-Fructose 1,6-bisphosphate <=> Glycerone phosphate + D-Glyceraldehyde 3-phosphate (R01068, EC 4.1.2.13). Catalysed by fructose-bisphosphate aldolase, class I: ALDOA (116740702), ALDOC (116746392), ALDOB (116756020).
Step 5: Glycerone phosphate <=> D-Glyceraldehyde 3-phosphate. D-Glyceraldehyde 3-phosphate <=> Glycerone phosphate (R01015, EC 5.3.1.1). Catalysed by triosephosphate isomerase (TIM): TPI1 (116760892).
Step 6: D-Glyceraldehyde 3-phosphate <=> 3-Phospho-D-glyceroyl phosphate. D-Glyceraldehyde 3-phosphate + Orthophosphate + NAD+ <=> 3-Phospho-D-glyceroyl phosphate + NADH + H+ (R01061, EC 1.2.1.12). Catalysed by glyceraldehyde 3-phosphate dehydrogenase (phosphorylating): 116739637, GAPDH (116760794).
Step 7: 3-Phospho-D-glyceroyl phosphate <=> 3-Phospho-D-glycerate. ATP + 3-Phospho-D-glycerate <=> ADP + 3-Phospho-D-glyceroyl phosphate (R01512, EC 2.7.2.3). Catalysed by phosphoglycerate kinase: 116744184, PGK1 (116747714).
Step 8: 3-Phospho-D-glycerate <=> 2-Phospho-D-glycerate. 2-Phospho-D-glycerate <=> 3-Phospho-D-glycerate (R01518, EC 5.4.2.11). Catalysed by 2,3-bisphosphoglycerate-dependent phosphoglycerate mutase: PGAM1 (116741512), PGAM2 (116759338).
Step 9: 2-Phospho-D-glycerate <=> Phosphoenolpyruvate. 2-Phospho-D-glycerate <=> Phosphoenolpyruvate + H2O (R00658, EC 4.2.1.11). Catalysed by enolase 1/2/3: ENO3 (116745464), ENO1 (116755822), ENO2 (116761266); enolase 4: ENO4 (116742051).
Step 10: Phosphoenolpyruvate => Pyruvate. ATP + Pyruvate <=> ADP + Phosphoenolpyruvate (R00200, EC 2.7.1.40). Catalysed by pyruvate kinase: PKM (116748496); pyruvate kinase isozymes R/L: PKLR (116754609).

[Citrate cycle (TCA cycle, Krebs cycle) (module M00009, complete in this genome)]
Step 1: Acetyl-CoA + Oxaloacetate <=> Citrate. Citrate + CoA <=> Acetyl-CoA + H2O + Oxaloacetate (R00351, EC 2.3.3.1). Catalysed by citrate synthase: CS (116760474).
Step 2: Citrate => Isocitrate. Citrate <=> cis-Aconitate + H2O (R01325, EC 4.2.1.3). Catalysed by aconitate hydratase: ACO1 (116755361), ACO2 (116760377). Then: Isocitrate <=> cis-Aconitate + H2O (R01900, EC 4.2.1.3). Catalysed by aconitate hydratase: ACO1, ACO2. Alternatively: Citrate <=> Isocitrate (R01324, EC 4.2.1.3). Catalysed by aconitate hydratase: ACO1, ACO2.
Step 3: Isocitrate => 2-Oxoglutarate. Isocitrate + NADP+ <=> Oxalosuccinate + NADPH + H+ (R01899, EC 1.1.1.42). Catalysed by isocitrate dehydrogenase: IDH2 (116748734), IDH1 (116756821). Then: Oxalosuccinate <=> 2-Oxoglutarate + CO2 (R00268, EC 1.1.1.42). Catalysed by isocitrate dehydrogenase: IDH2, IDH1. Alternatively: Isocitrate + NADP+ <=> 2-Oxoglutarate + CO2 + NADPH + H+ (R00267, EC 1.1.1.42). Catalysed by isocitrate dehydrogenase: IDH2, IDH1. Alternatively: Isocitrate + NAD+ <=> 2-Oxoglutarate + CO2 + NADH + H+ (R00709, EC 1.1.1.41). Catalysed by isocitrate dehydrogenase (NAD+): IDH3B (116740115), IDH3G (116747516), IDH3A (116749282), 116757648.
Step 4: 2-Oxoglutarate + Enzyme N6-(lipoyl)lysine => [Dihydrolipoyllysine-residue succinyltransferase] S-succinyldihydrolipoyllysine. 2-Oxoglutarate + Thiamin diphosphate <=> 3-Carboxy-1-hydroxypropyl-ThPP + CO2 (R00621, EC 1.2.4.2). Catalysed by 2-oxoglutarate dehydrogenase E1 component: OGDHL (116741542), OGDH (116759769). Then: 3-Carboxy-1-hydroxypropyl-ThPP + Enzyme N6-(lipoyl)lysine <=> [Dihydrolipoyllysine-residue succinyltransferase] S-succinyldihydrolipoyllysine + Thiamin diphosphate (R03316, EC 1.2.4.2). Catalysed by 2-oxoglutarate dehydrogenase E1 component: OGDHL, OGDH. Alternatively: 2-Oxoglutarate + Enzyme N6-(lipoyl)lysine <=> [Dihydrolipoyllysine-residue succinyltransferase] S-succinyldihydrolipoyllysine + CO2 (R01700, EC 1.2.4.2). Catalysed by 2-oxoglutarate dehydrogenase E1 component: OGDHL, OGDH.
Step 5: [Dihydrolipoyllysine-residue succinyltransferase] S-succinyldihydrolipoyllysine => Succinyl-CoA + Enzyme N6-(dihydrolipoyl)lysine. Succinyl-CoA + Enzyme N6-(dihydrolipoyl)lysine <=> CoA + [Dihydrolipoyllysine-residue succinyltransferase] S-succinyldihydrolipoyllysine (R02570, EC 2.3.1.61). Catalysed by 2-oxoglutarate dehydrogenase E2 component (dihydrolipoamide succinyltransferase): DLST (116748963).
Step 6: Enzyme N6-(dihydrolipoyl)lysine => Enzyme N6-(lipoyl)lysine. Enzyme N6-(dihydrolipoyl)lysine + NAD+ <=> Enzyme N6-(lipoyl)lysine + NADH + H+ (R07618, EC 1.8.1.4). Catalysed by dihydrolipoyl dehydrogenase: 116756816, 116758249, DLD (116759602).
Step 7: Succinyl-CoA <=> Succinate. GTP + Succinate + CoA <=> GDP + Orthophosphate + Succinyl-CoA (R00432, EC 6.2.1.4). Catalysed by succinyl-CoA synthetase alpha subunit: SUCLG1 (116764674); succinyl-CoA synthetase beta subunit: SUCLA2 (116743223), SUCLG2 (116762347). Alternatively: ITP + Succinate + CoA <=> IDP + Orthophosphate + Succinyl-CoA (R00727, EC 6.2.1.4). Catalysed by succinyl-CoA synthetase alpha subunit: SUCLG1; succinyl-CoA synthetase beta subunit: SUCLA2, SUCLG2.
Step 8: Succinate <=> Fumarate. Quinone + Succinate <=> Hydroquinone + Fumarate (R02164, EC 1.3.5.1). Catalysed by succinate dehydrogenase (ubiquinone) flavoprotein subunit: SDHA (116750932); succinate dehydrogenase (ubiquinone) iron-sulfur subunit: SDHB (116755250); succinate dehydrogenase (ubiquinone) cytochrome b560 subunit: SDHC (116754935); succinate dehydrogenase (ubiquinone) membrane anchor subunit: SDHD (116757507).
Step 9: Fumarate <=> (S)-Malate. (S)-Malate <=> Fumarate + H2O (R01082, EC 4.2.1.2). Catalysed by fumarate hydratase, class II: FH (116738941).
Step 10: (S)-Malate <=> Oxaloacetate. (S)-Malate + NAD+ <=> Oxaloacetate + NADH + H+ (R00342, EC 1.1.1.37). Catalysed by malate dehydrogenase: MDH1 (116764432); malate dehydrogenase: MDH2 (116740764).

[Glycine cleavage system (module M00621, complete in this genome)]
Step 1: Glycine + Lipoylprotein <=> [Protein]-S8-aminomethyldihydrolipoyllysine + CO2 (R03425, EC 1.4.4.2). Catalysed by glycine cleavage system P protein (glycine dehydrogenase): GLDC (116755400).
Step 2: [Protein]-S8-aminomethyldihydrolipoyllysine + Tetrahydrofolate <=> Dihydrolipoylprotein + 5,10-Methylenetetrahydrofolate + Ammonia (R04125, EC 2.1.2.10). Catalysed by glycine cleavage system T protein (aminomethyltransferase): AMT (116762539).
Step 3: Dihydrolipoylprotein => Lipoylprotein. Dihydrolipoylprotein + NAD+ <=> Lipoylprotein + NADH + H+ (R03815, EC 1.8.1.4). Catalysed by dihydrolipoyl dehydrogenase: 116756816, 116758249, DLD.
Step 4: From the substrate of step 2: Glycine + Tetrahydrofolate => Ammonia + 5,10-Methylenetetrahydrofolate. Glycine + Tetrahydrofolate + NAD+ <=> 5,10-Methylenetetrahydrofolate + Ammonia + CO2 + NADH + H+ (R01221, EC 1.4.1.27). Catalysed by glycine cleavage system P protein (glycine dehydrogenase): GLDC; dihydrolipoyl dehydrogenase: 116756816, 116758249, DLD; glycine cleavage system T protein (aminomethyltransferase): AMT; glycine cleavage system H protein: GCSH (116744191), 116749323, 116753397, 116754500, 116757194, 116761296.

[Serine biosynthesis, glycerate-3P => serine (module M00020, complete in this genome)]
Step 1: 3-Phospho-D-glycerate => 3-Phosphonooxypyruvate. 3-Phospho-D-glycerate + NAD+ <=> 3-Phosphonooxypyruvate + NADH + H+ (R01513, EC 1.1.1.95). Catalysed by D-3-phosphoglycerate dehydrogenase / 2-oxoglutarate reductase: PHGDH (116739858).
Step 2: 3-Phosphonooxypyruvate => O-Phospho-L-serine. O-Phospho-L-serine + 2-Oxoglutarate <=> 3-Phosphonooxypyruvate + L-Glutamate (R04173, EC 2.6.1.52). Catalysed by phosphoserine aminotransferase: PSAT1 (116755800).
Step 3: O-Phospho-L-serine => L-Serine. O-Phospho-L-serine + H2O <=> L-Serine + Orthophosphate (R00582, EC 3.1.3.3). Catalysed by phosphoserine phosphatase: PSPH (116740795).

[Propanoyl-CoA metabolism, propanoyl-CoA => succinyl-CoA (module M00741, complete in this genome)]
Step 1: Propanoyl-CoA => (S)-Methylmalonyl-CoA. ATP + Propanoyl-CoA + HCO3- <=> ADP + Orthophosphate + (S)-Methylmalonyl-CoA (R01859, EC 6.4.1.3). Catalysed by propionyl-CoA carboxylase alpha subunit: PCCA (116743034); propionyl-CoA carboxylase beta subunit: PCCB (116752857).
Step 2: (S)-Methylmalonyl-CoA => (R)-Methylmalonyl-CoA. (R)-Methylmalonyl-CoA <=> (S)-Methylmalonyl-CoA (R02765, EC 5.1.99.1). Catalysed by methylmalonyl-CoA/ethylmalonyl-CoA epimerase: MCEE (116749920).
Step 3: (R)-Methylmalonyl-CoA <=> Succinyl-CoA (R00833, EC 5.4.99.2). Catalysed by methylmalonyl-CoA mutase: MMUT (116762039).

[Reductive pentose phosphate cycle (Calvin cycle) (module M00165, partly present)]
Step 1: CO2 + D-Ribulose 1,5-bisphosphate => 3-Phospho-D-glycerate. Reaction R00024. No gene is listed for this step.
Step 2: 3-Phospho-D-glycerate <=> 3-Phospho-D-glyceroyl phosphate. Reaction R01512 (116744184, PGK1), as in step 7 of module M00001.
Step 3: 3-Phospho-D-glyceroyl phosphate <=> D-Glyceraldehyde 3-phosphate. Reaction R01061 (116739637, GAPDH), as in step 6 of module M00001.
Step 4: D-Glyceraldehyde 3-phosphate <=> Glycerone phosphate. Reaction R01015 (TPI1), as in step 5 of module M00001.
Step 5: D-Glyceraldehyde 3-phosphate + Glycerone phosphate <=> D-Fructose 1,6-bisphosphate. Reaction R01068 (ALDOA, ALDOC, ALDOB), as in step 4 of module M00001.
Step 6: D-Fructose 1,6-bisphosphate => D-Fructose 6-phosphate. D-Fructose 1,6-bisphosphate + H2O <=> D-Fructose 6-phosphate + Orthophosphate (R00762, EC 3.1.3.11). Catalysed by fructose-1,6-bisphosphatase I: FBP1 (116755412), FBP2 (116755592).
Step 7: D-Fructose 6-phosphate + D-Glyceraldehyde 3-phosphate <=> D-Erythrose 4-phosphate + D-Xylulose 5-phosphate. Reaction R01067 (TKTL1, TKTL2, TKT), as in step 8 of module M00004.
Step 8: D-Erythrose 4-phosphate + Glycerone phosphate => Sedoheptulose 1,7-bisphosphate. Sedoheptulose 1,7-bisphosphate <=> Glycerone phosphate + D-Erythrose 4-phosphate (R01829, EC 4.1.2.13). Catalysed by fructose-bisphosphate aldolase, class I: ALDOA, ALDOC, ALDOB.
Step 9: From the product of step 7: D-Erythrose 4-phosphate + D-Fructose 6-phosphate <=> Sedoheptulose 7-phosphate + D-Glyceraldehyde 3-phosphate. Reaction R08575 (TALDO1), as in step 7 of module M00004.
Step 10: From the product of step 8: Sedoheptulose 1,7-bisphosphate => Sedoheptulose 7-phosphate. Reaction R01845. No gene is listed for this step.
Step 11: Sedoheptulose 7-phosphate + D-Glyceraldehyde 3-phosphate <=> D-Ribose 5-phosphate + D-Xylulose 5-phosphate. Reaction R01641 (TKTL1, TKTL2, TKT), as in step 6 of module M00004.
Step 12: D-Ribose 5-phosphate <=> D-Ribulose 5-phosphate. Reaction R01056 (RPIA), as in step 5 of module M00004.
Step 13: From the product of step 11: D-Xylulose 5-phosphate <=> D-Ribulose 5-phosphate. Reaction R01529 (116754333, RPE), as in step 4 of module M00004.
Step 14: D-Ribulose 5-phosphate => D-Ribulose 1,5-bisphosphate. Reaction R01523. No gene is listed for this step.

[Photorespiration (module M00532, partly present)]
Step 1: D-Ribulose 1,5-bisphosphate => 2-Phosphoglycolate + 3-Phospho-D-glycerate. Reaction R03140. No gene is listed for this step.
Step 2: 2-Phosphoglycolate => Glycolate. 2-Phosphoglycolate + H2O <=> Glycolate + Orthophosphate (R01334, EC 3.1.3.18). Catalysed by phosphoglycolate phosphatase: PGP (116740631).
Step 3: Glycolate + Oxygen <=> Glyoxylate + Hydrogen peroxide (R00475, EC 1.1.3.15). Catalysed by (S)-2-hydroxy-acid oxidase: HAO2 (116740052), HAO1 (116740659).
Step 4: Hydrogen peroxide => Oxygen. 2 Hydrogen peroxide <=> Oxygen + 2 H2O (R00009, EC 1.11.1.6). Catalysed by catalase: CAT (116758508).
Step 5: From the product of step 3: Glyoxylate + L-Glutamate => 2-Oxoglutarate + Glycine. Glycine + 2-Oxoglutarate <=> Glyoxylate + L-Glutamate (R00372, EC 2.6.1.44). Catalysed by alanine-glyoxylate transaminase / (R)-3-amino-2-methylpropionate-pyruvate transaminase: AGXT2 (116751363); alanine-glyoxylate transaminase / serine-glyoxylate transaminase / serine-pyruvate transaminase: AGXT (116757166).
* Alternative to step 5: Glyoxylate => Glycine. L-Alanine + Glyoxylate <=> Pyruvate + Glycine (R00369, EC 2.6.1.44). Catalysed by alanine-glyoxylate transaminase / (R)-3-amino-2-methylpropionate-pyruvate transaminase: AGXT2; alanine-glyoxylate transaminase / serine-glyoxylate transaminase / serine-pyruvate transaminase: AGXT.
Step 6: Glycine => L-Serine. 5,10-Methylenetetrahydrofolate + Glycine + H2O <=> Tetrahydrofolate + L-Serine (R00945, EC 2.1.2.1). Catalysed by glycine hydroxymethyltransferase: SHMT1 (116745224), SHMT2 (116761317).
Step 7: L-Serine + Glyoxylate <=> Hydroxypyruvate + Glycine (R00588, EC 2.6.1.45). Catalysed by alanine-glyoxylate transaminase / serine-glyoxylate transaminase / serine-pyruvate transaminase: AGXT.
Step 8: Hydroxypyruvate => D-Glycerate. Reaction R01388 or R01392. No gene is listed for this step.
Step 9: D-Glycerate => 3-Phospho-D-glycerate. Reaction R01514. No gene is listed for this step.
Step 10: From the product of step 7: Glycine => Ammonia. Reaction R01221 (GLDC, 116756816, 116758249, DLD, AMT, GCSH, 116749323, 116753397, 116754500, 116757194, 116761296), as in step 4 of module M00621.

[Malonate semialdehyde pathway, propanoyl-CoA => acetyl-CoA (module M00013, partly present)]
Step 1: Propanoyl-CoA => Propenoyl-CoA. Electron-transferring flavoprotein + Propanoyl-CoA <=> Reduced electron-transferring flavoprotein + Propenoyl-CoA (R04432, EC 1.3.8.1). Catalysed by butyryl-CoA dehydrogenase: ACADS (116739314). Alternatively: Propanoyl-CoA + Oxygen <=> Propenoyl-CoA + Hydrogen peroxide (R12356, EC 1.3.3.6). Catalysed by acyl-CoA oxidase: ACOX1 (116744969), ACOX3 (116754074).
Step 2: Propenoyl-CoA => 3-Hydroxypropionyl-CoA. 3-Hydroxypropionyl-CoA <=> Propenoyl-CoA + H2O (R03045, EC 4.2.1.17). Catalysed by enoyl-CoA hydratase: ECHS1 (116741960).
Step 3: 3-Hydroxypropionyl-CoA => 3-Hydroxypropanoate. 3-Hydroxypropanoate + CoA <=> 3-Hydroxypropionyl-CoA + H2O (R03158, EC 3.1.2.4). Catalysed by 3-hydroxyisobutyryl-CoA hydrolase: HIBCH (116756619).
Step 4: 3-Hydroxypropanoate => 3-Oxopropanoate. Reaction R01608. No gene is listed for this step.
Step 5: 3-Oxopropanoate => Acetyl-CoA. 3-Oxopropanoate + CoA + NAD+ <=> Acetyl-CoA + CO2 + NADH + H+ (R00705, EC 1.2.1.18, 1.2.1.27). Catalysed by malonate-semialdehyde dehydrogenase (acetylating) / methylmalonate-semialdehyde dehydrogenase: ALDH6A1 (116748369). Alternatively: 3-Oxopropanoate + CoA + NADP+ <=> Acetyl-CoA + CO2 + NADPH + H+ (R00706, EC 1.2.1.18). Catalysed by malonate-semialdehyde dehydrogenase (acetylating) / methylmalonate-semialdehyde dehydrogenase: ALDH6A1.

[C4-dicarboxylic acid cycle, NAD - malic enzyme type (module M00171, partly present)]
Step 1: Phosphoenolpyruvate => Oxaloacetate. Reaction R00345. No gene is listed for this step.
Step 2: Oxaloacetate <=> L-Aspartate. L-Aspartate + 2-Oxoglutarate <=> Oxaloacetate + L-Glutamate (R00355, EC 2.6.1.1). Catalysed by aspartate aminotransferase, cytoplasmic: GOT1 (116741532), GOT1L1 (116746847); aspartate aminotransferase, mitochondrial: GOT2 (116744462).
Step 3: L-Aspartate <=> Oxaloacetate. Reaction R00355 (GOT1, GOT1L1, GOT2), as in step 2 of module M00171.
Step 4: Oxaloacetate <=> (S)-Malate. Reaction R00342 (MDH1, MDH2), as in step 10 of module M00009.
Step 5: (S)-Malate <=> Pyruvate. (S)-Malate + NAD+ <=> Pyruvate + CO2 + NADH + H+ (R00214, EC 1.1.1.38). Catalysed by malate dehydrogenase (oxaloacetate-decarboxylating): ME2 (116765131).
Step 6: Pyruvate <=> L-Alanine. L-Alanine + 2-Oxoglutarate <=> Pyruvate + L-Glutamate (R00258, EC 2.6.1.2). Catalysed by alanine transaminase: 116742301, GPT2 (116744310).
Step 7: L-Alanine <=> Pyruvate. Reaction R00258 (116742301, GPT2), as in step 6 of module M00171.
Step 8: Pyruvate => Phosphoenolpyruvate. Reaction R00206. No gene is listed for this step.

[Further reactions]
* Crotonoyl-CoA <=> (S)-3-Hydroxybutanoyl-CoA. (S)-3-Hydroxybutanoyl-CoA <=> Crotonoyl-CoA + H2O (R03026, EC 4.2.1.17). Catalysed by enoyl-CoA hydratase: ECHS1.
* Acetoacetyl-CoA <=> Acetyl-CoA. 2 Acetyl-CoA <=> CoA + Acetoacetyl-CoA (R00238, EC 2.3.1.9). Catalysed by acetyl-CoA C-acetyltransferase: ACAT1 (116758853), ACAT2 (116763348).
* (2S)-Ethylmalonyl-CoA <=> (2R)-Ethylmalonyl-CoA (R09979, EC 5.1.99.1). Catalysed by methylmalonyl-CoA/ethylmalonyl-CoA epimerase: MCEE.
* Pyruvate => Oxaloacetate. ATP + Pyruvate + HCO3- <=> ADP + Orthophosphate + Oxaloacetate (R00344, EC 6.4.1.1). Catalysed by pyruvate carboxylase: PC (116758603).
* D-Glycerate => 2-Phospho-D-glycerate. D-Glycerate + ATP <=> 2-Phospho-D-glycerate + ADP (R08572, EC 2.7.1.165). Catalysed by glycerate 2-kinase: GLYCTK (116762740).
* Acetate => Acetyl-CoA. ATP + Acetate + CoA <=> AMP + Diphosphate + Acetyl-CoA (R00235, EC 6.2.1.1). Catalysed by acetyl-CoA synthetase: ACSS2 (116740955), ACSS1 (116740985).
* Glycerone => Glycerone phosphate. ATP + Glycerone <=> ADP + Glycerone phosphate (R01011, EC 2.7.1.29). Catalysed by triose/dihydroxyacetone kinase / FAD-AMP lyase (cyclizing): TKFC (116757714).
* (S)-Malate <=> Pyruvate + CO2. (S)-Malate + NADP+ <=> Pyruvate + CO2 + NADPH + H+ (R00216, EC 1.1.1.40). Catalysed by malate dehydrogenase (oxaloacetate-decarboxylating)(NADP+): ME3 (116758704), ME1 (116763426).
* D-Ribose 5-phosphate <=> 5-Phospho-alpha-D-ribose 1-diphosphate. ATP + D-Ribose 5-phosphate <=> AMP + 5-Phospho-alpha-D-ribose 1-diphosphate (R01049, EC 2.7.6.1). Catalysed by ribose-phosphate pyrophosphokinase: PRPS2 (116747690), PRPS1 (116747975), PRPS1L1 (116759507).
* 2-Oxoglutarate <=> L-Glutamate. L-Glutamate + NADP+ + H2O <=> 2-Oxoglutarate + Ammonia + NADPH + H+ (R00248, EC 1.4.1.3). Catalysed by glutamate dehydrogenase (NAD(P)+): GLUD1 (116741385), 116757690.
* Pyruvate => Acetyl-CoA. Pyruvate + CoA + NAD+ <=> Acetyl-CoA + CO2 + NADH + H+ (R00209, EC 1.2.1.104). Catalysed by pyruvate dehydrogenase E1 component subunit alpha: PDHA1 (116747360), PDHA2 (116754568); pyruvate dehydrogenase E1 component subunit beta: PDHB (116761587); dihydrolipoyl dehydrogenase: 116756816, 116758249, DLD; pyruvate dehydrogenase E2 component (dihydrolipoyllysine-residue acetyltransferase): DLAT (116757504).
* Butanoyl-CoA => Crotonoyl-CoA. Butanoyl-CoA + FAD <=> FADH2 + Crotonoyl-CoA (R01175, EC 1.3.3.6, 1.3.8.1). Catalysed by acyl-CoA oxidase: ACOX1, ACOX3; butyryl-CoA dehydrogenase: ACADS.
* 2-Oxoglutarate => Succinyl-CoA. 2-Oxoglutarate + CoA + NAD+ <=> Succinyl-CoA + CO2 + NADH + H+ (R08549, EC 1.2.1.105). Catalysed by 2-oxoglutarate dehydrogenase E1 component: OGDHL, OGDH; dihydrolipoyl dehydrogenase: 116756816, 116758249, DLD; 2-oxoglutarate dehydrogenase E2 component (dihydrolipoamide succinyltransferase): DLST.
* alpha-D-Glucose 6-phosphate <=> beta-D-Fructose 6-phosphate (R02740, EC 5.3.1.9). Catalysed by glucose-6-phosphate isomerase: GPI.
* L-Serine => Ammonia + Pyruvate. L-Serine <=> Pyruvate + Ammonia (R00220, EC 4.3.1.17, 4.3.1.19). Catalysed by L-serine/L-threonine ammonia-lyase: SDS (116738843), SDSL (116764898).
* Ammonia => Carbamoyl phosphate. 2 ATP + Ammonia + CO2 + H2O <=> 2 ADP + Orthophosphate + Carbamoyl phosphate (R00149, EC 6.3.4.16). Catalysed by carbamoyl-phosphate synthase (ammonia): CPS1 (116756616).
* D-Gluconic acid => 6-Phospho-D-gluconate. ATP + D-Gluconic acid <=> ADP + 6-Phospho-D-gluconate (R01737, EC 2.7.1.12). Catalysed by gluconokinase: IDNK (116755142).
* Formaldehyde => Formate. S-Formylglutathione + H2O <=> Formate + Glutathione (R00527, EC 3.1.2.12). Catalysed by S-formylglutathione hydrolase: ESD (116743083).
* Formaldehyde => Formate. S-(Hydroxymethyl)glutathione + NAD+ <=> S-Formylglutathione + NADH + H+ (R06983, EC 1.1.1.284). Catalysed by S-(hydroxymethyl)glutathione dehydrogenase / alcohol dehydrogenase: ADH5 (116754131), 116759242.
* D-Glucono-1,5-lactone => D-Gluconic acid. D-Glucono-1,5-lactone + H2O <=> D-Gluconic acid (R01519, EC 3.1.1.17). Catalysed by gluconolactonase: RGN (116747423).

[Modules complete in this genome]
* Serine biosynthesis, glycerate-3P => serine (M00020)
* Citrate cycle, first carbon oxidation, oxaloacetate => 2-oxoglutarate (M00010)
* Citrate cycle, second carbon oxidation, 2-oxoglutarate => oxaloacetate (M00011)
* Glycolysis, core module involving three-carbon compounds (M00002)
* Pentose phosphate pathway (Pentose phosphate cycle) (M00004)
* PRPP biosynthesis, ribose-5P => PRPP (M00005)
* Pentose phosphate pathway, oxidative phase, glucose-6P => ribulose-5P (M00006)
* Glycolysis (Embden-Meyerhof pathway), glucose => pyruvate (M00001)
* Pentose phosphate pathway, non-oxidative phase, fructose-6P => ribose-5P (M00007)
* Citrate cycle (TCA cycle, Krebs cycle) (M00009)
* Propanoyl-CoA metabolism, propanoyl-CoA => succinyl-CoA (M00741)
* Glycine cleavage system (M00621)
* Pyruvate oxidation, pyruvate => acetyl-CoA (M00307)
